Fructose and mannose metabolism in Escherichia coli KTE127
Subsystem of AGORA2 Escherichia coli KTE127, a genome-scale metabolic model of Escherichia coli KTE127, version 2.01. It holds 30 reactions and 64 genes.

1. alpha-D-mannosyl-3-phosphoglycerate phosphohydrolase
   2-(alpha-D-Mannosyl)-3-phosphoglycerate + Water ⇌ proton + 2(alpha-D-Mannosyl)-D-glycerate + hydrogenphosphate  (cytosol)
   Genes: WP_001309353.1

2. D-Fructose 2-phosphate phosphatase
   beta-D-Fructose 2-phosphate + Water ⇌ D-Fructose + proton + hydrogenphosphate  (cytosol)
   Genes: WP_001309561.1

3. Hexokinase (D-Fructose:ATP), EC 2.7.1.1, 2.7.1.4
   ATP + D-Fructose → ADP + D-Fructose 6-phosphate + proton  (cytosol)

4. ADP:D-fructose-6-phosphate 1-phosphotransferase
   ADP + D-Fructose 6-phosphate ⇌ AMP + D-Fructose 1,6-bisphosphate + proton  (cytosol)
   Genes: WP_001309865.1 or A1YE_RS00050 or WP_001538124.1 or WP_000621642.1

5. mannitol-1-phosphate 5-dehydrogenase, EC 1.1.1.17
   D-Mannitol 1-phosphate + Nicotinamide adenine dinucleotide ⇌ D-Fructose 6-phosphate + proton + Nicotinamide adenine dinucleotide - reduced  (cytosol)
   Genes: (A1YE_RS00890 or WP_071528357.1 or WP_071524622.1 or WP_000645425.1 or WP_071528403.1 or WP_071528398.1) or (A1YE_RS00890 or WP_071528357.1 or WP_071524622.1 or WP_000645425.1 or WP_071528403.1 or WP_071528398.1)

6. Mannose-6-Phosphate Isomerase, EC 5.3.1.8
   D-Mannose 6-phosphate ⇌ D-Fructose 6-phosphate  (cytosol)
   Genes: A1YE_RS09080 or WP_001170697.1 or A1YE_RS12110 or A1YE_RS09170

7. sorbitol-6-phosphate dehydrogenase, EC 1.1.1.140
   Nicotinamide adenine dinucleotide + D-Sorbitol 6-phosphate ⇌ D-Fructose 6-phosphate + proton + Nicotinamide adenine dinucleotide - reduced  (cytosol)
   Genes: (WP_001195423.1 or A1YE_RS06000 or A1YE_RS22555) or (A1YE_RS22555 or A1YE_RS06000 or WP_001195423.1)

8. Ketohexokinase, EC 2.7.1.3
   ATP + D-Fructose → ADP + D-Fructose 1-phosphate + proton  (cytosol)
   Genes: A1YE_RS22800

9. D-Fructose 1-Phosphate D-Glyceraldehyde-3-Phosphate-Lyase, EC 4.1.2.13
   D-Fructose 1-phosphate ⇌ Dihydroxyacetone phosphate + D-Glyceraldehyde  (cytosol)
   Genes: A1YE_RS04840 or WP_000440775.1

10. L-fuculose 1-phosphate aldolase, EC 4.1.2.17
   L-Fuculose 1-phosphate ⇌ Dihydroxyacetone phosphate + (S)-lactaldehyde  (cytosol)
   Genes: (A1YE_RS21135 or A1YE_RS05525) or A1YE_RS03315

11. Rhamnulose-1-phosphate aldolase, EC 4.1.2.19
   L-Rhamnulose 1-phosphate ⇌ Dihydroxyacetone phosphate + (S)-lactaldehyde  (cytosol)
   Genes: WP_001179732.1 or A1YE_RS23365

12. Triokinase, EC 2.7.1.28
   ATP + D-Glyceraldehyde → ADP + Glyceraldehyde 3-phosphate + proton  (cytosol)
   Genes: WP_001309311.1 or A1YE_RS17840

13. xylose isomerase, EC 5.3.1.5
   D-glucose ⇌ D-Fructose  (cytosol)
   Genes: (WP_001149573.1 or A1YE_RS01050) or (WP_000789993.1 or A1YE_RS22530)

14. ATP:erythritol 4-phosphotransferase
   ATP + Erythritol ⇌ ADP + D-Erythritol 4-phosphate  (cytosol)
   Genes: A1YE_RS23045 or WP_000136788.1

15. Fructose-2, 6-Bisphosphate 2-Phosphatase, EC 3.1.3.46
   beta-D-fructofuranose 2,6-bisphosphate(4-) + Water → D-Fructose 6-phosphate + hydrogenphosphate  (cytosol)
   Genes: A1YE_RS22960 or A1YE_RS18010

16. L-fucose isomerase, EC 5.3.1.25
   L-fucose ⇌ L-fuculose  (cytosol)
   Genes: A1YE_RS05515 or WP_000724167.1

17. L-fuculokinase, EC 2.7.1.51
   ATP + L-fuculose → ADP + L-Fuculose 1-phosphate + proton  (cytosol)
   Genes: A1YE_RS05510 or WP_000808352.1

18. Fucokinase, EC 2.7.1.52
   ATP + L-fucose → ADP + L-Fucose 1-phosphate + proton  (cytosol)
   Genes: A1YE_RS08495 or WP_000091263.1

19. Hexokinase (D-Mannose:ATP), EC 2.7.1.1, 2.7.1.7
   ATP + D-Mannose → ADP + proton + D-Mannose 6-phosphate  (cytosol)

20. Phosphomannomutase, EC 5.4.2.8
   D-Mannose 1-phosphate ⇌ D-Mannose 6-phosphate  (cytosol)
   Genes: A1YE_RS09085 or A1YE_RS09180

21. mannose-1-phosphate guanylyltransferase, EC 2.7.7.13
   GTP + proton + D-Mannose 1-phosphate → GDP-alpha-D-mannose(2-) + Diphosphate  (cytosol)
   Genes: WP_001538019.1 or WP_001538019.1

22. GDP-D-Mannose Dehydratase, EC 4.2.1.47
   GDP-alpha-D-mannose(2-) → GDP-4-dehydro-6-deoxy-alpha-D-mannose(2-) + Water  (cytosol)
   Genes: A1YE_RS09060 or A1YE_RS09155 or WP_000048190.1 or WP_000335121.1

23. GDP-L-Fucose Synthase, EC 1.1.1.271
   GDP-4-dehydro-6-deoxy-alpha-D-mannose(2-) + proton + Nicotinamide adenine dinucleotide phosphate - reduced → GDP-L-fucose(2-) + Nicotinamide adenine dinucleotide phosphate  (cytosol)
   Genes: A1YE_RS09160 or A1YE_RS09065

24. Mannose-1-Phosphate Guanylyltransferase (GDP), EC 2.7.7.22
   GDP + proton + D-Mannose 1-phosphate → GDP-alpha-D-mannose(2-) + hydrogenphosphate  (cytosol)
   Genes: (A1YE_RS09170 or A1YE_RS09080) or (A1YE_RS09080 or A1YE_RS09170)

25. Alpha-galactosidase (EC 3.2.1.22)
   Water + mannotriose (beta-1,4) ⇌ D-Galactose + Melibiose  (cytosol)
   Genes: A1YE_RS22080

26. mannitol 1 phosphatase
   Water + D-Mannitol 1-phosphate → D-Mannitol + hydrogenphosphate  (cytosol)
   Genes: A1YE_RS15345

27. L-rhamnose isomerase, EC 5.3.1.14
   L-Rhamnose ⇌ L-Rhamnulose  (cytosol)
   Genes: (A1YE_RS23360 or WP_001309886.1) or (WP_001309886.1 or A1YE_RS23360)

28. rhamnulokinase, EC 2.7.1.5
   ATP + L-Rhamnulose → ADP + proton + L-Rhamnulose 1-phosphate  (cytosol)
   Genes: A1YE_RS23355 or WP_000144068.1

29. salicylaldehyde:NAD+ oxidoreductase
   Water + Nicotinamide adenine dinucleotide + Salicylaldehyde ⇌ 2 proton + Nicotinamide adenine dinucleotide - reduced + Salicylic acid, o-Hydroxybenzoic acid  (cytosol)
   Genes: A1YE_RS01905 or WP_000799946.1 or WP_001289182.1

30. L-sorbose 1-phosphate reductase, EC 1.1.1.-
   Nicotinamide adenine dinucleotide phosphate - reduced + L-Sorbose 1-phosphate ⇌ Nicotinamide adenine dinucleotide phosphate + D-Sorbitol 6-phosphate  (cytosol)
   Genes: A1YE_RS22580 or WP_000858557.1 or WP_000853233.1